One subsystem of C__beijerinckii__iCM926 (wbryant/incognito), a genome-scale metabolic model of an organism or community that the file does not name: 12 reactions and 12 genes.

1. 2-dehydropantoate 2-reductase, EC 1.1.1.169
   nadp + pant-R <-> 2dhp + h + nadph  (cytoplasm)
   Genes: Cbei_1233 or Cbei_1960

2. Ketol-acid reductoisomerase (2,3-dihydroxy-3-methylbutanoate), EC 1.1.1.383, 1.1.1.86
   alac-S + h + nadph -> 23dhmb + nadp  (cytoplasm)
   Genes: Cbei_0218

3. Dihydroxy-acid dehydratase (2,3-dihydroxy-3-methylbutanoate), EC 4.2.1.9
   23dhmb -> 3mob + h2o  (cytoplasm)
   Genes: Cbei_4127 or Cbei_4095 or Cbei_1510

4. 3-methyl-2-oxobutanoate hydroxymethyltransferase, EC 2.1.2.11
   3mob + h2o + mlthf -> 2dhp + thf  (cytoplasm)
   Genes: Cbei_2610

5. PNTK2
   4pcys + atp -> 4ppcys + adp + 4 h  (cytoplasm)
   Genes: Cbei_0102

6. Phosphopantothenoylcysteine decarboxylase, EC 4.1.1.36
   4ppcys + h -> co2 + pan4p  (cytoplasm)
   Genes: Cbei_1143

7. PTPAT
   atp + h + pan4p <-> dpcoa + ppi  (cytoplasm)
   Genes: Cbei_1160

8. Dephospho-CoA kinase, EC 2.7.1.24
   atp + dpcoa -> adp + coa + h  (cytoplasm)
   Genes: Cbei_0802

9. PNTOLAC
   ala-B + pntolac-R -> h + pnto-R  (cytoplasm)
   Genes: Cbei_2609

10. Pantothenate kinase, EC 2.7.1.33
   atp + pnto-R -> 4ppan + adp + h  (cytoplasm)
   Genes: Cbei_0102

11. Phosphopantothenate-cysteine ligase, EC 6.3.2.5
   4ppan + ctp + cys-L -> 4ppcys + cmp + h + ppi  (cytoplasm)
   Genes: Cbei_1143

12. 4'-Phosphopantothenate:L-cysteine ligase, EC 6.3.2, 6.3.2.5
   4ppan + atp + cys-L -> 4ppcys + amp + h + ppi  (cytoplasm)
   Genes: Cbei_1143

Genes: Cbei_4127, Cbei_4095, Cbei_1510, Cbei_0802, Cbei_1233, Cbei_1960, Cbei_0218, Cbei_2610, Cbei_0102, Cbei_2609, Cbei_1143, Cbei_1160

Subsystem: Pantothenate and CoA biosynthesis